Lysine biosynthesis in Lachnospiraceae bacterium TWA4
Subsystem of 1392836.0 (lanl/friendlyNets), a genome-scale metabolic model of Lachnospiraceae bacterium TWA4. It holds 14 reactions and 10 genes.
The model file names no subsystems; reactions are grouped by the subsystem or pathway that their identifiers have in BiGG, VMH, KEGG or MetaCyc, so a group may be only a fragment of its pathway.

1. L-aspartate-4-semialdehyde hydro-lyase [adding pyruvate and cyclizing; (2S,4S)-4-hydroxy-2,3,4,5-tetrahydrodipicolinate-forming], EC 4.3.3.7
   Pyruvate + L-Aspartate4-semialdehyde ⇌ (2S,4S)-4-Hydroxy-2,3,4,5-tetrahydrodipicolinate + H2O + H+  (cytosol)
   Genes: KIR03330.1 or KIR03575.1 or KIR01454.1

2. 2,3,4,5-tetrahydrodipicolinate:NADP+ 4-oxidoreductase
   H2O + NADP + tetrahydrodipicolinate ⇌ NADPH + H+ + (2S,4S)-4-Hydroxy-2,3,4,5-tetrahydrodipicolinate  (cytosol)
   Genes: KIR03329.1

3. 2,3,4,5-tetrahydrodipicolinate:NAD+ 4-oxidoreductase, EC 1.17.1.8
   H2O + NAD + tetrahydrodipicolinate ⇌ NADH + H+ + (2S,4S)-4-Hydroxy-2,3,4,5-tetrahydrodipicolinate  (cytosol)
   Genes: KIR03329.1

4. LL-2,6-Diaminoheptanedioate 2-epimerase, EC 5.1.1.7
   LL-2,6-Diaminopimelate ⇌ meso-2,6-Diaminopimelate  (cytosol)
   Genes: KIR02965.1

5. UDP-N-acetylmuramoyl-L-alanyl-D-glutamate:(L)-meso-2,6-diaminoheptanedioate gamma-ligase (ADP-forming), EC 6.3.2.13
   UDP-N-acetylmuramoyl-L-alanyl-D-glutamate + ATP + meso-2,6-Diaminopimelate → UDP-N-acetylmuramoyl-L-alanyl-D-gamma-glutamyl-meso-2-6-diaminopimelate + ADP + Phosphate + H+  (cytosol)
   Genes: KIR03417.1

6. UDP-N-acetylmuramoyl-L-alanyl-D-glutamyl-meso-2,6-diaminoheptanedioate:D-alanyl-D-alanine ligase(ADP-forming), EC 6.3.2.10, 6.3.2.15
   ATP + Ala-Ala + UDP-N-acetylmuramoyl-L-alanyl-D-gamma-glutamyl-meso-2-6-diaminopimelate → ADP + Phosphate + H+ + UDP-N-acetylmuramoyl-L-alanyl-D-glutamyl-6-carboxy-L-lysyl-D-alanyl- D-alanine  (cytosol)
   Genes: KIR03418.1

7. meso-2,6-diaminoheptanedioate:NADP+ oxidoreductase (deaminating), EC 1.4.1.16
   H2O + NADP + meso-2,6-Diaminopimelate ⇌ L-2-Amino-6-oxopimelate + NADPH + NH3 + H+  (cytosol)
   Genes: KIR01466.1

8. rxn03012, EC 3.5.99.-
   L-2-Amino-6-oxopimelate → H2O + H+ + tetrahydrodipicolinate  (cytosol)

9. 2,3,4,5-Tetrahydrodipicolinate:NADP+ oxidoreductase, EC 1.3.1.26
   NADP + tetrahydrodipicolinate ⇌ NADPH + H+ + Dihydrodipicolinate  (cytosol)
   Genes: KIR03329.1

10. Acetyl-CoA:L-2,3,4,5-tetrahydrodipicolinate N2-acetyltransferase, EC 2.3.1.89
   H2O + Acetyl-CoA + tetrahydrodipicolinate → CoA + L-2-Acetamido-6-oxopimelate  (cytosol)

11. Acetyl-L,L-diaminopimelate aminotransferase, EC 2.6.1.-
   L-2-Acetamido-6-oxopimelate + L-Glutamate → N-acetyl-LL-2,6-diaminopimelate + 2-Oxoglutarate  (cytosol)

12. LL-2,6-diaminoheptanedioate:2-oxoglutarate aminotransferase, EC 2.6.1.83
   2-Oxoglutarate + LL-2,6-Diaminopimelate → tetrahydrodipicolinate + H2O + L-Glutamate + H+  (cytosol)
   Genes: KIR03528.1

13. N6-Acetyl-LL-2,6-diaminoheptanedioate amidohydrolase, EC 3.5.1.47
   H2O + N-acetyl-LL-2,6-diaminopimelate → Acetate + LL-2,6-Diaminopimelate  (cytosol)

14. meso-2,6-diaminoheptanedioate carboxy-lyase (L-lysine-forming), EC 4.1.1.20
   H+ + meso-2,6-Diaminopimelate → L-Lysine + CO2  (cytosol)
   Genes: KIR01899.1